One subsystem of Ruminiclostridium_2 (cgj-tang/MAMBO_MCMC_run), a genome-scale metabolic model of an organism or community that the file does not name: 5 reactions and 3 genes.
The model file names no subsystems; reactions are grouped by the subsystem or pathway that their identifiers have in BiGG, VMH, KEGG or MetaCyc, so a group may be only a fragment of its pathway.

1. Undecaprenyl-diphosphate phosphohydrolase, EC 3.6.1.27
   H2O + Bactoprenyl diphosphate => Phosphate + H+ + Undecaprenylphosphate  (cytosol_0)
   Genes: kb|g.1249.peg.336

2. UDPMurAc(oyl-L-Ala-D-gamma-Glu-L-Lys-D-Ala-D-Ala):undecaprenyl-, EC 2.7.8.13
   Undecaprenylphosphate + UDP-N-acetylmuramoyl-L-alanyl-D-glutamyl-6-carboxy-L-lysyl-D-alanyl- D-alanine <=> UMP + Undecaprenyl-diphospho-N-acetylmuramoyl-L-alanyl-D-glutamyl-meso-2-6-diaminopimeloyl-D-alanyl-D-alanine  (cytosol_0)
   Genes: kb|g.1249.peg.3508

3. UDPMurAc(oyl-L-Ala-D-gamma-Glu-L-Lys-D-Ala-D-Ala):undecaprenyl-, EC 2.7.8.13
   Undecaprenylphosphate + UDPMurAc(oyl-L-Ala-D-gamma-Glu-L-Lys-D-Ala-D-Ala) <=> UMP + MurAc(oyl-L-Ala-D-gamma-Glu-L-Lys-D-Ala-D-Ala)-diphospho- undecaprenol  (cytosol_0)
   Genes: kb|g.1249.peg.3508

4. UDP-N-acetylglucosamine-N-acetylmuramyl-(pentapeptide)pyrophosphoryl-undecaprenol N-acetylglucosamine transferase, EC 2.4.1.227
   UDP-N-acetylglucosamine + MurAc(oyl-L-Ala-D-gamma-Glu-L-Lys-D-Ala-D-Ala)-diphospho- undecaprenol <=> UDP + Undecaprenyl-diphospho-N-acetylmuramoyl-(N-acetylglucosamine)-L-alanyl-gamma-D-glutamyl-L-lysyl-D-alanyl-D-alanine  (cytosol_0)
   Genes: kb|g.1249.peg.3207

5. UDP-N-acetylglucosamine-N-acetylmuramyl-(pentapeptide)pyrophosphoryl-undecaprenol N-acetylglucosamine transferase, EC 2.4.1.227
   UDP-N-acetylglucosamine + Undecaprenyl-diphospho-N-acetylmuramoyl-L-alanyl-D-glutamyl-meso-2-6-diaminopimeloyl-D-alanyl-D-alanine <=> UDP + Undecaprenyl-diphospho-N-acetylmuramoyl--N-acetylglucosamine-L-ala-D-glu-meso-2-6-diaminopimeloyl-D-ala-D-ala  (cytosol_0)
   Genes: kb|g.1249.peg.3207

Genes: kb|g.1249.peg.336, kb|g.1249.peg.3207, kb|g.1249.peg.3508

Subsystem: Peptidoglycan biosynthesis